Pathway: Microbial metabolism in diverse environments - Erwinia pyrifoliae Ep1/96 (part 1 of 2)
KEGG pathway epy01120
Organism: Erwinia pyrifoliae Ep1/96 (Prokaryotes > Bacteria > Enterobacteria > Erwinia)
The steps and any description are KEGG's general ones. This genome's genes are matched to them by orthology.
Class: Pathway map

Pentose phosphate pathway (Pentose phosphate cycle) (module M00004, complete in this genome):
Step 1: beta-D-Glucose 6-phosphate <=> D-Glucono-1,5-lactone 6-phosphate. beta-D-Glucose 6-phosphate + NADP+ <=> D-Glucono-1,5-lactone 6-phosphate + NADPH + H+ (R02736, EC 1.1.1.363, 1.1.1.49). Catalysed by glucose-6-phosphate 1-dehydrogenase: zwf (EpC_15740). Alternatively: beta-D-Glucose 6-phosphate + NAD+ <=> D-Glucono-1,5-lactone 6-phosphate + NADH + H+ (R10907, EC 1.1.1.363). Catalysed by glucose-6-phosphate 1-dehydrogenase: zwf.
Step 2: D-Glucono-1,5-lactone 6-phosphate <=> 6-Phospho-D-gluconate. D-Glucono-1,5-lactone 6-phosphate + H2O <=> 6-Phospho-D-gluconate (R02035, EC 3.1.1.31). Catalysed by 6-phosphogluconolactonase: pgl (EpC_24030).
Step 3: 6-Phospho-D-gluconate <=> D-Ribulose 5-phosphate. 6-Phospho-D-gluconate + NADP+ <=> D-Ribulose 5-phosphate + CO2 + NADPH + H+ (R01528, EC 1.1.1.44). Catalysed by 6-phosphogluconate dehydrogenase: gnd (EpC_14090). Alternatively: 6-Phospho-D-gluconate + NAD+ <=> D-Ribulose 5-phosphate + CO2 + NADH + H+ (R10221, EC 1.1.1.343). Catalysed by 6-phosphogluconate dehydrogenase: gnd.
Step 4: D-Ribulose 5-phosphate <=> D-Xylulose 5-phosphate (R01529, EC 5.1.3.1). Catalysed by ribulose-phosphate 3-epimerase: rpe (EpC_34110).
Step 5: From the product of step 3: D-Ribulose 5-phosphate <=> D-Ribose 5-phosphate. D-Ribose 5-phosphate <=> D-Ribulose 5-phosphate (R01056, EC 5.3.1.6). Catalysed by ribose 5-phosphate isomerase A: rpiA (EpC_29520).
Step 6: D-Ribose 5-phosphate + D-Xylulose 5-phosphate <=> Sedoheptulose 7-phosphate + D-Glyceraldehyde 3-phosphate. Sedoheptulose 7-phosphate + D-Glyceraldehyde 3-phosphate <=> D-Ribose 5-phosphate + D-Xylulose 5-phosphate (R01641, EC 2.2.1.1). Catalysed by transketolase: tktA (EpC_11280), tktA (EpC_29680).
Step 7: Sedoheptulose 7-phosphate + D-Glyceraldehyde 3-phosphate <=> D-Erythrose 4-phosphate + D-Fructose 6-phosphate (R08575, EC 2.2.1.2). Catalysed by transaldolase: talB (EpC_06900), talA (EpC_11290).
Step 8: D-Erythrose 4-phosphate + D-Xylulose 5-phosphate <=> D-Fructose 6-phosphate + D-Glyceraldehyde 3-phosphate. D-Fructose 6-phosphate + D-Glyceraldehyde 3-phosphate <=> D-Erythrose 4-phosphate + D-Xylulose 5-phosphate (R01067, EC 2.2.1.1). Catalysed by transketolase: tktA.
Step 9: D-Fructose 6-phosphate <=> alpha-D-Glucose 6-phosphate. alpha-D-Glucose 6-phosphate <=> D-Fructose 6-phosphate (R13199, EC 5.3.1.9). Catalysed by glucose-6-phosphate isomerase: pgi (EpC_33320).
Step 10: alpha-D-Glucose 6-phosphate <=> beta-D-Glucose 6-phosphate (R02739, EC 5.1.3.15, 5.3.1.9). Catalysed by glucose-6-phosphate 1-epimerase: EpC_16310; glucose-6-phosphate isomerase: pgi.

Assimilatory sulfate reduction, sulfate => H2S (module M00176, complete in this genome):
Step 1: Sulfate <=> Adenylyl sulfate. ATP + Sulfate <=> Diphosphate + Adenylyl sulfate (R00529, EC 2.7.7.4). Catalysed by sulfate adenylyltransferase subunit 1: cysN (EpC_28260); sulfate adenylyltransferase subunit 2: cysD (EpC_28270).
Step 2: Adenylyl sulfate <=> 3'-Phosphoadenylyl sulfate. ATP + Adenylyl sulfate <=> ADP + 3'-Phosphoadenylyl sulfate (R00509, EC 2.7.1.25). Catalysed by adenylylsulfate kinase: cysC (EpC_28250).
Step 3: 3'-Phosphoadenylyl sulfate <=> Sulfite. Thioredoxin + 3'-Phosphoadenylyl sulfate <=> Thioredoxin disulfide + Sulfite + Adenosine 3',5'-bisphosphate (R02021, EC 1.8.4.8). Catalysed by phosphoadenosine phosphosulfate reductase: cysH (EpC_28300).
Step 4: Sulfite <=> Hydrogen sulfide. Hydrogen sulfide + 3 NADP+ + 3 H2O <=> Sulfite + 3 NADPH + 3 H+ (R00858, EC 1.8.1.2). Catalysed by sulfite reductase (NADPH) flavoprotein alpha-component: EpC_03220, cysJ (EpC_28320); sulfite reductase (NADPH) hemoprotein beta-component: cysI (EpC_28310).

Phosphate acetyltransferase-acetate kinase pathway, acetyl-CoA => acetate (module M00579, complete in this genome):
Step 1: Acetyl-CoA <=> Acetyl phosphate. Acetyl-CoA + Orthophosphate <=> CoA + Acetyl phosphate (R00230, EC 2.3.1.8). Catalysed by phosphate acetyltransferase: pta (EpC_12490).
Step 2: Acetyl phosphate <=> Acetate. ATP + Acetate <=> ADP + Acetyl phosphate (R00315, EC 2.7.2.1). Catalysed by acetate kinase: ackA (EpC_12500).

CAM (Crassulacean acid metabolism), dark (module M00168, complete in this genome):
Step 1: Phosphoenolpyruvate + CO2 <=> Oxaloacetate. Orthophosphate + Oxaloacetate <=> H2O + Phosphoenolpyruvate + CO2 (R00345, EC 4.1.1.31). Catalysed by phosphoenolpyruvate carboxylase: ppc (EpC_01550).
Step 2: Oxaloacetate <=> (S)-Malate. (S)-Malate + NAD+ <=> Oxaloacetate + NADH + H+ (R00342, EC 1.1.1.37). Catalysed by malate dehydrogenase: mdh (EpC_03060).

Reductive pentose phosphate cycle (Calvin cycle) (module M00165, partly present):
Step 1: CO2 + D-Ribulose 1,5-bisphosphate <=> 3-Phospho-D-glycerate. Reaction R00024. No gene is listed for this step.
Step 2: 3-Phospho-D-glycerate <=> 3-Phospho-D-glyceroyl phosphate. ATP + 3-Phospho-D-glycerate <=> ADP + 3-Phospho-D-glyceroyl phosphate (R01512, EC 2.7.2.3). Catalysed by phosphoglycerate kinase: pgk (EpC_29660).
Step 3: 3-Phospho-D-glyceroyl phosphate <=> D-Glyceraldehyde 3-phosphate. D-Glyceraldehyde 3-phosphate + Orthophosphate + NAD+ <=> 3-Phospho-D-glyceroyl phosphate + NADH + H+ (R01061, EC 1.2.1.12). Catalysed by glyceraldehyde 3-phosphate dehydrogenase (phosphorylating): gapA (EpC_16320).
Step 4: D-Glyceraldehyde 3-phosphate <=> Glycerone phosphate (R01015, EC 5.3.1.1). Catalysed by triosephosphate isomerase (TIM): tpiA (EpC_01260).
Step 5: D-Glyceraldehyde 3-phosphate + Glycerone phosphate <=> D-Fructose 1,6-bisphosphate. D-Fructose 1,6-bisphosphate <=> Glycerone phosphate + D-Glyceraldehyde 3-phosphate (R01068, EC 4.1.2.13). Catalysed by fructose-bisphosphate aldolase, class II: fba (EpC_29650).
Step 6: D-Fructose 1,6-bisphosphate <=> D-Fructose 6-phosphate. D-Fructose 1,6-bisphosphate + H2O <=> D-Fructose 6-phosphate + Orthophosphate (R00762, EC 3.1.3.11). Catalysed by fructose-1,6-bisphosphatase II: glpX (EpC_01320); fructose-1,6-bisphosphatase I: fbp (EpC_05290).
Step 7: D-Fructose 6-phosphate + D-Glyceraldehyde 3-phosphate <=> D-Erythrose 4-phosphate + D-Xylulose 5-phosphate. Reaction R01067 (tktA), as in step 8 of module M00004.
Step 8: D-Erythrose 4-phosphate + Glycerone phosphate <=> Sedoheptulose 1,7-bisphosphate. Sedoheptulose 1,7-bisphosphate <=> Glycerone phosphate + D-Erythrose 4-phosphate (R01829, EC 4.1.2.13). Catalysed by fructose-bisphosphate aldolase, class II: fba.
Step 9: From the product of step 7: D-Erythrose 4-phosphate + D-Fructose 6-phosphate <=> Sedoheptulose 7-phosphate + D-Glyceraldehyde 3-phosphate. Reaction R08575 (talB, talA), as in step 7 of module M00004.
Step 10: From the product of step 8: Sedoheptulose 1,7-bisphosphate <=> Sedoheptulose 7-phosphate. Reaction R01845. No gene is listed for this step.
Step 11: Sedoheptulose 7-phosphate + D-Glyceraldehyde 3-phosphate <=> D-Ribose 5-phosphate + D-Xylulose 5-phosphate. Reaction R01641 (tktA), as in step 6 of module M00004.
Step 12: D-Ribose 5-phosphate <=> D-Ribulose 5-phosphate. Reaction R01056 (rpiA), as in step 5 of module M00004.
Step 13: From the product of step 11: D-Xylulose 5-phosphate <=> D-Ribulose 5-phosphate. Reaction R01529 (rpe), as in step 4 of module M00004.
Step 14: D-Ribulose 5-phosphate <=> D-Ribulose 1,5-bisphosphate. ATP + D-Ribulose 5-phosphate <=> ADP + D-Ribulose 1,5-bisphosphate (R01523, EC 2.7.1.19). Catalysed by phosphoribulokinase: prkB (EpC_33980).

Reductive citrate cycle (Arnon-Buchanan cycle) (module M00173, partly present):
Step 1: Acetyl-CoA <=> Pyruvate. Reaction R01196 or R10866. No gene is listed for this step.
Step 2: Pyruvate <=> Phosphoenolpyruvate. ATP + Pyruvate + H2O <=> AMP + Phosphoenolpyruvate + Orthophosphate (R00199, EC 2.7.9.2). Catalysed by pyruvate, water dikinase: ppsA (EpC_19120).
Step 3: Phosphoenolpyruvate <=> Oxaloacetate. Reaction R00345 (ppc), as in step 1 of module M00168.
Step 4: Oxaloacetate <=> (S)-Malate. Reaction R00342 (mdh), as in step 2 of module M00168.
Step 5: (S)-Malate <=> Fumarate. (S)-Malate <=> Fumarate + H2O (R01082, EC 4.2.1.2). Catalysed by fumarate hydratase, class I: fumA (EpC_20170); fumarate hydratase, class II: fumC (EpC_18520).
Step 6: Fumarate <=> Succinate. Quinone + Succinate <=> Hydroquinone + Fumarate (R02164, EC 1.3.5.1). Catalysed by succinate dehydrogenase flavoprotein subunit: sdhA (EpC_24400); succinate dehydrogenase iron-sulfur subunit: sdhB (EpC_24390); succinate dehydrogenase cytochrome b subunit: sdhC (EpC_24420); succinate dehydrogenase membrane anchor subunit: sdhD (EpC_24410).
Step 7: Succinate <=> Succinyl-CoA. ATP + Succinate + CoA <=> ADP + Orthophosphate + Succinyl-CoA (R00405, EC 6.2.1.5). Catalysed by succinyl-CoA synthetase alpha subunit: sucD (EpC_24350); succinyl-CoA synthetase beta subunit: sucC (EpC_24360).
Step 8: Succinyl-CoA <=> 2-Oxoglutarate. Reaction R01197. No gene is listed for this step.
Step 9: 2-Oxoglutarate <=> Isocitrate. Isocitrate + NADP+ <=> 2-Oxoglutarate + CO2 + NADPH + H+ (R00267, EC 1.1.1.42). Catalysed by isocitrate dehydrogenase: icd (EpC_20880).
Step 10: Isocitrate <=> cis-Aconitate. Isocitrate <=> cis-Aconitate + H2O (R01900, EC 4.2.1.3). Catalysed by aconitate hydratase: acnA (EpC_16840); aconitate hydratase 2 / 2-methylisocitrate dehydratase: acnB (EpC_08180).
Step 11: cis-Aconitate <=> Citrate. Citrate <=> cis-Aconitate + H2O (R01325, EC 4.2.1.3). Catalysed by aconitate hydratase: acnA; aconitate hydratase 2 / 2-methylisocitrate dehydratase: acnB.
Step 12: Citrate <=> (3S)-Citryl-CoA. Reaction R01322. No gene is listed for this step.
Step 13: (3S)-Citryl-CoA <=> Oxaloacetate + Acetyl-CoA. Reaction R00354. No gene is listed for this step.

Methylcitrate cycle (module M00982, partly present):
Step 1: Oxaloacetate + Propanoyl-CoA <=> 2-Methylcitrate. Reaction R00931. No gene is listed for this step.
Step 2: 2-Methylcitrate <=> 2-Methyl-trans-aconitate. Reaction R11263. No gene is listed for this step.
Step 3: 2-Methyl-trans-aconitate <=> (Z)-But-2-ene-1,2,3-tricarboxylate. Reaction R11264. No gene is listed for this step.
Step 4: (Z)-But-2-ene-1,2,3-tricarboxylate <=> (2S,3R)-3-Hydroxybutane-1,2,3-tricarboxylate. (2S,3R)-3-Hydroxybutane-1,2,3-tricarboxylate <=> (Z)-But-2-ene-1,2,3-tricarboxylate + H2O (R04425, EC 4.2.1.99). Catalysed by aconitate hydratase 2 / 2-methylisocitrate dehydratase: acnB; aconitate hydratase A / 2-methylisocitrate dehydratase: acnA.
Step 5: (2S,3R)-3-Hydroxybutane-1,2,3-tricarboxylate <=> Succinate. Reaction R00409. No gene is listed for this step.
Step 6: Succinate <=> Fumarate. Reaction R02164 (sdhA, sdhB, sdhC, sdhD), as in step 6 of module M00173.
Step 7: Fumarate <=> (S)-Malate. Reaction R01082 (fumA, fumC), as in step 5 of module M00173.
Step 8: (S)-Malate <=> Oxaloacetate. Reaction R00342 (mdh), as in step 2 of module M00168. Alternatively: (S)-Malate + Quinone <=> Oxaloacetate + Hydroquinone (R00361, EC 1.1.5.4). Catalysed by malate dehydrogenase (quinone): mqo (EpC_01250), mqo (EpC_18130).

Ectoine biosynthesis, aspartate => ectoine (module M00033, partly present):
Step 1: L-Aspartate <=> 4-Phospho-L-aspartate. ATP + L-Aspartate <=> ADP + 4-Phospho-L-aspartate (R00480, EC 2.7.2.4). Catalysed by aspartate kinase: lysC (EpC_33330); bifunctional aspartokinase / homoserine dehydrogenase 1: thrA (EpC_06860); bifunctional aspartokinase / homoserine dehydrogenase 2: metL (EpC_01510).
Step 2: 4-Phospho-L-aspartate <=> L-Aspartate 4-semialdehyde. L-Aspartate 4-semialdehyde + Orthophosphate + NADP+ <=> 4-Phospho-L-aspartate + NADPH + H+ (R02291, EC 1.2.1.11). Catalysed by aspartate-semialdehyde dehydrogenase: asd (EpC_34620).
Step 3: L-Aspartate 4-semialdehyde <=> L-2,4-Diaminobutanoate. L-Glutamate + L-Aspartate 4-semialdehyde <=> 2-Oxoglutarate + L-2,4-Diaminobutanoate (R06977, EC 2.6.1.76). Catalysed by diaminobutyrate-2-oxoglutarate transaminase: dat (EpC_04500).
Step 4: L-2,4-Diaminobutanoate <=> N(gamma)-Acetyldiaminobutyrate. Reaction R06978. No gene is listed for this step.
Step 5: N(gamma)-Acetyldiaminobutyrate <=> Ectoine. Reaction R06979. No gene is listed for this step.

Further reactions:
Acetyl-CoA <=> Malonyl-CoA. ATP + Acetyl-CoA + HCO3- <=> ADP + Orthophosphate + Malonyl-CoA (R00742, EC 6.4.1.2). Catalysed by acetyl-CoA carboxylase, biotin carboxylase subunit: accC (EpC_02820); acetyl-CoA carboxylase carboxyl transferase subunit alpha: accA (EpC_08850); acetyl-CoA carboxylase carboxyl transferase subunit beta: accD (EpC_12280); acetyl-CoA carboxylase biotin carboxyl carrier protein: accB (EpC_02830).
3-Hydroxypropionyl-CoA <=> Propenoyl-CoA. 3-Hydroxypropionyl-CoA <=> Propenoyl-CoA + H2O (R03045, EC 4.2.1.17). Catalysed by 3-hydroxyacyl-CoA dehydrogenase / enoyl-CoA hydratase / 3-hydroxybutyryl-CoA epimerase: fadJ (EpC_12010); 3-hydroxyacyl-CoA dehydrogenase / enoyl-CoA hydratase / 3-hydroxybutyryl-CoA epimerase / enoyl-CoA isomerase: fadB (EpC_02330).
Propenoyl-CoA <=> Propanoyl-CoA. Propanoyl-CoA + NADP+ <=> Propenoyl-CoA + NADPH + H+ (R00919, EC 1.3.1.-). Catalysed by acrylyl-CoA reductase (NADPH): yhdH (EpC_02870).
Crotonoyl-CoA <=> (S)-3-Hydroxybutanoyl-CoA. (S)-3-Hydroxybutanoyl-CoA <=> Crotonoyl-CoA + H2O (R03026, EC 4.2.1.17). Catalysed by 3-hydroxyacyl-CoA dehydrogenase / enoyl-CoA hydratase / 3-hydroxybutyryl-CoA epimerase: fadJ; 3-hydroxyacyl-CoA dehydrogenase / enoyl-CoA hydratase / 3-hydroxybutyryl-CoA epimerase / enoyl-CoA isomerase: fadB.
(S)-3-Hydroxybutanoyl-CoA <=> Acetoacetyl-CoA. (S)-3-Hydroxybutanoyl-CoA + NAD+ <=> Acetoacetyl-CoA + NADH + H+ (R01975, EC 1.1.1.35). Catalysed by 3-hydroxyacyl-CoA dehydrogenase / enoyl-CoA hydratase / 3-hydroxybutyryl-CoA epimerase: fadJ; 3-hydroxyacyl-CoA dehydrogenase / enoyl-CoA hydratase / 3-hydroxybutyryl-CoA epimerase / enoyl-CoA isomerase: fadB.
Acetoacetyl-CoA <=> Acetyl-CoA. 2 Acetyl-CoA <=> CoA + Acetoacetyl-CoA (R00238, EC 2.3.1.16, 2.3.1.9). Catalysed by acetyl-CoA C-acetyltransferase: EpC_08010; acetyl-CoA acyltransferase: fadA (EpC_02320), fadI (EpC_12000).
4-Hydroxy-2-oxopentanoate <=> Pyruvate + Acetaldehyde. Acetaldehyde + Pyruvate <=> 4-Hydroxy-2-oxopentanoate (R00750, EC 4.1.3.39). Catalysed by 4-hydroxy 2-oxovalerate aldolase: EpC_04020.
Oxaloacetate + Acetyl-CoA <=> Citrate. Citrate + CoA <=> Acetyl-CoA + H2O + Oxaloacetate (R00351, EC 2.3.3.1). Catalysed by citrate synthase: gltA (EpC_24430).
Isocitrate <=> Oxalosuccinate. Isocitrate + NADP+ <=> Oxalosuccinate + NADPH + H+ (R01899, EC 1.1.1.42). Catalysed by isocitrate dehydrogenase: icd.
Oxalosuccinate <=> 2-Oxoglutarate. Oxalosuccinate <=> 2-Oxoglutarate + CO2 (R00268, EC 1.1.1.42). Catalysed by isocitrate dehydrogenase: icd.
2-Oxoglutarate <=> L-Glutamate. L-Glutamate + NADP+ + H2O <=> 2-Oxoglutarate + Ammonia + NADPH + H+ (R00248, EC 1.4.1.13, 1.4.1.3). Catalysed by glutamate dehydrogenase (NAD(P)+): gdhA (EpC_18340); glutamate synthase (NADPH) large chain: EpC_03230.
5-Oxopentanoate <=> Glutarate. 5-Oxopentanoate + NAD+ + H2O <=> Glutarate + NADH + H+ (R02401, EC 1.2.1.20). Catalysed by succinate-semialdehyde dehydrogenase / glutarate-semialdehyde dehydrogenase: EpC_22190.
Delta1-Piperideine-2-carboxylate <=> L-Pipecolate. L-Pipecolate + NADP+ <=> Delta1-Piperideine-2-carboxylate + NADPH + H+ (R02203, EC 1.5.1.21). Catalysed by delta1-piperideine-2-carboxylate reductase: EpC_10400.
2-Oxoadipate <=> (R)-2-Hydroxyglutarate. 2-Oxoadipate + Oxygen <=> (R)-2-Hydroxyglutarate + CO2 (R13011, EC 1.13.11.93). Catalysed by 2-oxoadipate dioxygenase/decarboxylase: EpC_32480.
(R)-2-Hydroxyglutarate <=> 2-Oxoglutarate (R13036, EC 1.1.-.-). Catalysed by (R)-2-hydroxyglutarate dehydrogenase: EpC_19100.
Glycine <=> L-Serine. 5,10-Methylenetetrahydrofolate + Glycine + H2O <=> Tetrahydrofolate + L-Serine (R00945, EC 2.1.2.1). Catalysed by glycine hydroxymethyltransferase: glyA (EpC_10220).
Hydroxypyruvate <=> D-Glycerate. D-Glycerate + NAD+ <=> Hydroxypyruvate + NADH + H+ (R01388, EC 1.1.1.81). Catalysed by glyoxylate/hydroxypyruvate/2-ketogluconate reductase: tkrA (EpC_36560); glyoxylate/hydroxypyruvate reductase: EpC_14640.
D-Glycerate <=> 2-Phospho-D-glycerate. D-Glycerate + ATP <=> 2-Phospho-D-glycerate + ADP (R08572, EC 2.7.1.165). Catalysed by glycerate 2-kinase: garK (EpC_28450).
2-Phospho-D-glycerate <=> Phosphoenolpyruvate. 2-Phospho-D-glycerate <=> Phosphoenolpyruvate + H2O (R00658, EC 4.2.1.11). Catalysed by enolase 1/2/3: eno (EpC_28390).
5-Carboxy-2-pentenoyl-CoA <=> (3S)-3-Hydroxyadipyl-CoA. 5-Carboxy-2-pentenoyl-CoA + H2O <=> (3S)-3-Hydroxyadipyl-CoA (R06942, EC 4.2.1.17). Catalysed by 3-hydroxyacyl-CoA dehydrogenase / enoyl-CoA hydratase / 3-hydroxybutyryl-CoA epimerase: fadJ; 3-hydroxyacyl-CoA dehydrogenase / enoyl-CoA hydratase / 3-hydroxybutyryl-CoA epimerase / enoyl-CoA isomerase: fadB.
(3S)-3-Hydroxyadipyl-CoA <=> 3-Oxoadipyl-CoA. (3S)-3-Hydroxyadipyl-CoA + NAD+ <=> 3-Oxoadipyl-CoA + NADH + H+ (R06941, EC 1.1.1.35). Catalysed by 3-hydroxyacyl-CoA dehydrogenase / enoyl-CoA hydratase / 3-hydroxybutyryl-CoA epimerase: fadJ; 3-hydroxyacyl-CoA dehydrogenase / enoyl-CoA hydratase / 3-hydroxybutyryl-CoA epimerase / enoyl-CoA isomerase: fadB.
3-Oxoadipyl-CoA <=> Succinyl-CoA. Succinyl-CoA + Acetyl-CoA <=> CoA + 3-Oxoadipyl-CoA (R00829, EC 2.3.1.16). Catalysed by acetyl-CoA acyltransferase: fadA, fadI.
Acetate <=> Acetyl-CoA. ATP + Acetate + CoA <=> AMP + Diphosphate + Acetyl-CoA (R00235, EC 6.2.1.1). Catalysed by acetyl-CoA synthetase: acs (EpC_32730).
10-Formyltetrahydrofolate <=> 5,10-Methenyltetrahydrofolate. 5,10-Methenyltetrahydrofolate + H2O <=> 10-Formyltetrahydrofolate + H+ (R01655, EC 3.5.4.9). Catalysed by methylenetetrahydrofolate dehydrogenase (NADP+) / methenyltetrahydrofolate cyclohydrolase: folD (EpC_25480).
5,10-Methenyltetrahydrofolate <=> 5,10-Methylenetetrahydrofolate. 5,10-Methylenetetrahydrofolate + NADP+ <=> 5,10-Methenyltetrahydrofolate + NADPH (R01220, EC 1.5.1.5). Catalysed by methylenetetrahydrofolate dehydrogenase (NADP+) / methenyltetrahydrofolate cyclohydrolase: folD.
5,10-Methylenetetrahydrofolate <=> 5-Methyltetrahydrofolate. 5-Methyltetrahydrofolate + NAD+ <=> 5,10-Methylenetetrahydrofolate + NADH + H+ (R07168, EC 1.5.1.54). Catalysed by methylenetetrahydrofolate reductase (NADH): metF (EpC_01520).
L-Lysine <=> Cadaverine. L-Lysine <=> Cadaverine + CO2 (R00462, EC 4.1.1.18). Catalysed by lysine decarboxylase: EpC_08860; lysine decarboxylase: EpC_32410.
(2R)-3-Sulfolactate <=> 3-Sulfopyruvate. (2R)-3-Sulfolactate + NAD+ <=> 3-Sulfopyruvate + NADH + H+ (R07136, EC 1.1.1.37). Catalysed by malate dehydrogenase: mdh.
L-Ribulose 5-phosphate <=> D-Xylulose 5-phosphate (R05850, EC 5.1.3.4). Catalysed by L-ribulose-5-phosphate 4-epimerase: araD (EpC_16920).
2-Dehydro-3-deoxy-D-gluconate <=> 2-Dehydro-3-deoxy-6-phospho-D-gluconate. ATP + 2-Dehydro-3-deoxy-D-gluconate <=> ADP + 2-Dehydro-3-deoxy-6-phospho-D-gluconate (R01541, EC 2.7.1.45). Catalysed by 2-dehydro-3-deoxygluconokinase: EpC_36540.
3-Oxopropanoate <=> Acetyl-CoA. 3-Oxopropanoate + CoA + NAD+ <=> Acetyl-CoA + CO2 + NADH + H+ (R00705, EC 1.2.1.18, 1.2.1.27). Catalysed by malonate-semialdehyde dehydrogenase (acetylating) / methylmalonate-semialdehyde dehydrogenase: EpC_35040.
3-Oxopropanoate <=> Acetyl-CoA. 3-Oxopropanoate + CoA + NADP+ <=> Acetyl-CoA + CO2 + NADPH + H+ (R00706, EC 1.2.1.18). Catalysed by malonate-semialdehyde dehydrogenase (acetylating) / methylmalonate-semialdehyde dehydrogenase: EpC_35040.
D-Fructose 6-phosphate <=> D-Fructose 1,6-bisphosphate. ATP + D-Fructose 6-phosphate <=> ADP + D-Fructose 1,6-bisphosphate (R00756, EC 2.7.1.11). Catalysed by 6-phosphofructokinase 1: pfkA (EpC_01090).
Oxaloacetate <=> Phosphoenolpyruvate. ATP + Oxaloacetate <=> ADP + Phosphoenolpyruvate + CO2 (R00341, EC 4.1.1.49). Catalysed by phosphoenolpyruvate carboxykinase (ATP): pckA (EpC_34260).
Acetaldehyde <=> Acetate. Acetaldehyde + NADP+ + H2O <=> Acetate + NADPH + H+ (R00711, EC 1.2.1.-). Catalysed by aldehyde dehydrogenase: EpC_15180.
Glycolate <=> Glyoxylate. Glycolate + NADP+ <=> Glyoxylate + NADPH + H+ (R00465, EC 1.1.1.79). Catalysed by glyoxylate/hydroxypyruvate/2-ketogluconate reductase: tkrA; glyoxylate/hydroxypyruvate reductase: EpC_14640.
Pyruvate <=> Phosphoenolpyruvate. ATP + Pyruvate <=> ADP + Phosphoenolpyruvate (R00200, EC 2.7.1.40). Catalysed by pyruvate kinase: pykA (EpC_15730), pykF (EpC_19010).
Pyruvate <=> Acetyl-CoA. Pyruvate + CoA + NAD+ <=> Acetyl-CoA + CO2 + NADH + H+ (R00209, EC 1.2.1.104). Catalysed by pyruvate dehydrogenase E1 component: aceE (EpC_07910); dihydrolipoyl dehydrogenase: lpdA (EpC_07930); pyruvate dehydrogenase E2 component (dihydrolipoyllysine-residue acetyltransferase): aceF (EpC_07920).
Succinate semialdehyde <=> Succinate. Succinate semialdehyde + NAD+ + H2O <=> Succinate + NADH + H+ (R00713, EC 1.2.1.16, 1.2.1.24). Catalysed by succinate-semialdehyde dehydrogenase / glutarate-semialdehyde dehydrogenase: EpC_22190; succinate-semialdehyde dehydrogenase: aldD (EpC_pEp360210).
Succinate semialdehyde <=> Succinate. Succinate semialdehyde + NADP+ + H2O <=> Succinate + NADPH + H+ (R00714, EC 1.2.1.16, 1.2.1.79). Catalysed by succinate-semialdehyde dehydrogenase / glutarate-semialdehyde dehydrogenase: EpC_22190; succinate-semialdehyde dehydrogenase: aldD.
L-Glutamate <=> L-Glutamine. 2 L-Glutamate + NADP+ <=> L-Glutamine + 2-Oxoglutarate + NADPH + H+ (R00114, EC 1.4.1.13). Catalysed by glutamate synthase (NADPH) large chain: EpC_03230.
L-Glutamate <=> 2-Oxoglutarate. L-Glutamate + NAD+ + H2O <=> 2-Oxoglutarate + Ammonia + NADH + H+ (R00243, EC 1.4.1.3). Catalysed by glutamate dehydrogenase (NAD(P)+): gdhA.
2-Oxoglutarate <=> Succinyl-CoA. 2-Oxoglutarate + CoA + NAD+ <=> Succinyl-CoA + CO2 + NADH + H+ (R08549, EC 1.2.1.105). Catalysed by 2-oxoglutarate dehydrogenase E1 component: sucA (EpC_24380); dihydrolipoyl dehydrogenase: lpdA; 2-oxoglutarate dehydrogenase E2 component (dihydrolipoamide succinyltransferase): sucB (EpC_24370).
4-Aminobutanoate <=> Succinate semialdehyde. 4-Aminobutanoate + 2-Oxoglutarate <=> Succinate semialdehyde + L-Glutamate (R01648, EC 2.6.1.19). Catalysed by 4-aminobutyrate aminotransferase: goaG (EpC_12450).
L-Glutamate <=> L-Glutamyl-tRNA(Glu). tRNA(Glu) + L-Glutamate + ATP <=> L-Glutamyl-tRNA(Glu) + Diphosphate + AMP (R05578, EC 6.1.1.17). Catalysed by glutamyl-tRNA synthetase: gltX (EpC_11530).
L-Glutamyl-tRNA(Glu) <=> (S)-4-Amino-5-oxopentanoate. L-Glutamyl-tRNA(Glu) + NADPH + H+ <=> (S)-4-Amino-5-oxopentanoate + tRNA(Glu) + NADP+ (R04109, EC 1.2.1.70). Catalysed by glutamyl-tRNA reductase: hemA (EpC_19690).
(S)-4-Amino-5-oxopentanoate <=> 5-Aminolevulinate. 5-Aminolevulinate <=> (S)-4-Amino-5-oxopentanoate (R02272, EC 5.4.3.8). Catalysed by glutamate-1-semialdehyde 2,1-aminomutase: hemL (EpC_08580).
5-Aminolevulinate <=> Porphobilinogen. 2 5-Aminolevulinate <=> Porphobilinogen + 2 H2O (R00036, EC 4.2.1.24). Catalysed by porphobilinogen synthase: hemB (EpC_15230).
Porphobilinogen <=> Hydroxymethylbilane. 4 Porphobilinogen + H2O <=> Hydroxymethylbilane + 4 Ammonia (R00084, EC 2.5.1.61). Catalysed by hydroxymethylbilane synthase: hemC (EpC_02000).
Hydroxymethylbilane <=> Uroporphyrinogen III. Hydroxymethylbilane <=> Uroporphyrinogen III + H2O (R03165, EC 4.2.1.75). Catalysed by uroporphyrinogen-III synthase: hemD (EpC_01990).
Uroporphyrinogen III <=> Precorrin 2. 2 S-Adenosyl-L-methionine + Uroporphyrinogen III <=> 2 S-Adenosyl-L-homocysteine + Precorrin 2 (R03194, EC 2.1.1.107). Catalysed by uroporphyrin-III C-methyltransferase / precorrin-2 dehydrogenase / sirohydrochlorin ferrochelatase: cysG (EpC_28280); uroporphyrin-III C-methyltransferase: hemX (EpC_01980).
